De Novo Triacylglycerol Biosynthesis TG(18:3(6Z,9Z,12Z)/24:1(15Z)/20:3(8Z,11Z,14Z)) (SMP0159616, PW161285)

Organism: Bos taurus
Category: Metabolite Pathway / Metabolic
Propagated by homology from SMP0033378

Summary:
A triglyceride (TG, triacylglycerol, TAG, or triacylglyceride) is an ester derived from glycerol and three fatty acids. Triglycerides are the main constituents of body fat in humans and other animals, as well as vegetable fat. They are also present in the blood to enable the bidirectional transference of adipose fat and blood glucose from the liver, and are a major component of human skin oils. (Wikipedia) De novo biosynthesis of triglycerides is also known as the phosphatidic acid pathway, and it is mainly associated with the liver and adipose tissue. All membrane-localized enzymes are coloured dark green in the image. First, dihydroxyacetone phosphate (or glycerone phosphate) from glycolysis is used by the cytosolic enzyme glycerol-3-phosphate dehydrogenase [NAD(+)] to synthesize sn-glycerol 3-phosphate. Second, the mitochondrial outer membrane enzyme glycerol-3-phosphate acyltransferase esterifies an acyl-group to the sn-1 position of sn-glycerol 3-phosphate to form 1-acyl-sn-glycerol 3-phosphate (lysophosphatidic acid or LPA). The next three steps are localized to the endoplasmic reticulum membrane. The enzyme 1-acyl-sn-glycerol-3-phosphate acyltransferase converts LPA into phosphatidic acid (1,2-diacyl-sn-glycerol 3-phosphate) by esterifying an acyl-group to the sn-2 position of the glycerol backbone. Next, magnesium-dependent phosphatidate phosphatase catalyzes the conversion of phosphatidic acid into diacylglycerol. Last, the enzyme diacylglycerol O-acyltransferase synthesizes triacylglycerol from diacylglycerol and a fatty acyl-CoA.

Proteins:
Glycerol-3-phosphate dehydrogenase [NAD(+)], cytoplasmic (GPD1, Q5EA88)

Metabolites:
Coenzyme A; DG(18:3(6Z,9Z,12Z)/24:1(15Z)/0:0); Dihomo-γ-Linolenoyl-CoA; Dihydroxyacetone phosphate; Glycerol 3-phosphate; Hydrogen Ion; LysoPA(18:3(6Z,9Z,12Z)/0:0); NAD; NADH; Nervonoyl-CoA; PA(18:3(6Z,9Z,12Z)/24:1(15Z)); Phosphate; TG(18:3(6Z,9Z,12Z)/24:1(15Z)/20:3(8Z,11Z,14Z)); Water; γ-Linolenoyl-CoA

Reactions among these elements:
1. Dihydroxyacetone phosphate + NADH => Glycerol 3-phosphate + NAD; enzyme: Glycerol-3-phosphate dehydrogenase [NAD(+)], cytoplasmic (GPD1)
2. γ-Linolenoyl-CoA + Glycerol 3-phosphate => Coenzyme A + LysoPA(18:3(6Z,9Z,12Z)/0:0); enzyme: Glycerol-3-phosphate acyltransferase (GNPAT)
3. LysoPA(18:3(6Z,9Z,12Z)/0:0) + Nervonoyl-CoA => Coenzyme A + PA(18:3(6Z,9Z,12Z)/24:1(15Z)); enzyme: 1-Acyl-sn-glycerol-3-phosphate acyltransferase (AGPAT1)
4. PA(18:3(6Z,9Z,12Z)/24:1(15Z)) + Water => DG(18:3(6Z,9Z,12Z)/24:1(15Z)/0:0) + Phosphate; enzyme: Phosphatidate phosphatase
5. DG(18:3(6Z,9Z,12Z)/24:1(15Z)/0:0) + Dihomo-γ-Linolenoyl-CoA => TG(18:3(6Z,9Z,12Z)/24:1(15Z)/20:3(8Z,11Z,14Z)) + Coenzyme A; enzyme: Diacylglycerol O-acyltransferase

References:
PMID 16305752, PMID 16276094, PMID 11860120, PMID 19393038, PMID 11827942, PMID 12077321